Beta-Glucoside Metabolism in an organism or community that the file does not name
Subsystem of Opt83333_1.gapfilled (migp11/consistency-analysis), a genome-scale metabolic model of an organism or community that the file does not name. It holds 9 reactions and 6 genes.

1. 1,4-beta-D-Glucan glucohydrolase (rxn00222), EC 3.2.1.21, 3.2.1.74
   H2O + CELB <-> 2 D-Glucose  (cytosol)
   Genes: MODULAR_GAPFILLING

2. beta-glucosidase (rxn09979), EC 3.2.1.21
   beta-Methylglucoside + H2O <-> D-Glucose + Methanol  (cytosol)
   Genes: MODULAR_GAPFILLING

3. beta-glucosidase (methyl-alpha-D-glucoside) (rxn09978), EC 3.2.1.21
   alpha-Methyl-D-glucoside + H2O <-> D-Glucose + Methanol  (cytosol)
   Genes: MODULAR_GAPFILLING

4. 6-Phospho-beta-D-glucosyl-(1,4)-D-gluxose glucohydrolase (rxn00608), EC 3.2.1.86
   cellobiose 6-phoshate + H2O <-> D-Glucose + D-glucose-6-phosphate  (cytosol)
   Genes: (peg.2853) or (peg.3658)

5. Arbutin 6-phosphate glucohydrolase (rxn08025), EC 3.2.1.86
   Arbutin-6P + H2O <-> D-glucose-6-phosphate + p-Benzosemiquinone_C6H6O2  (cytosol)
   Genes: (peg.2853) or (peg.3658)

6. Arbutin 6-phosphate glucohydrolase (rxn03481), EC 3.2.1.86
   H2O + Arbutin-6P <-> beta-D-Glucose 6-phosphate + p-Benzosemiquinone_C6H6O2  (cytosol)
   Genes: (peg.2671) or (peg.2853) or (peg.3658)

7. beta-D-Glucoside glucohydrolase (rxn00020), EC 3.2.1.21
   H2O + CELB <-> 2 beta-D-Glucose  (cytosol)
   Genes: peg.2106

8. arbutin transport via PEP:Pyr PTS (rxn05501)
   Pyruvate [cytosol] + Arbutin-6P [cytosol] -> Phosphoenolpyruvate [cytosol] + Ursin [extracellular]
   Genes: peg.3659

9. cellobiose transport via PEP:Pyr PTS (rxn05518)
   CELB [extracellular] + Phosphoenolpyruvate [cytosol] <-> cellobiose 6-phoshate [cytosol] + Pyruvate [cytosol]
   Genes: MODULAR_GAPFILLING

Genes: MODULAR_GAPFILLING, peg.2671, peg.2853, peg.3658, peg.3659, peg.2106